Cysteine and methionine metabolism in an organism or community that the file does not name
Subsystem of bin15.fa_assembly.RAST.mdl (vicru93/Community-scale-metabolic-modelling-in-AD), a genome-scale metabolic model of an organism or community that the file does not name. It holds 10 reactions and 23 genes.
The model file names no subsystems; reactions are grouped by the subsystem or pathway that their identifiers have in BiGG, VMH, KEGG or MetaCyc, so a group may be only a fragment of its pathway.

1. acetyl-CoA:L-serine O-acetyltransferase, EC 2.3.1.30
   Acetyl-CoA + L-Serine => CoA + O-Acetyl-L-serine  (cytosol)
   Genes: bin15.fa_assembly.RAST.CDS.873 and bin15.fa_assembly.RAST.CDS.1559_mRNA and bin15.fa_assembly.RAST.CDS.1559
   Rhea 24563; KEGG R00586; MetaNetX MNXR104275

2. O3-acetyl-L-serine:hydrogen-sulfide 2-amino-2-carboxyethyltransferase, EC 2.5.1.65, 2.5.1.47
   H2S + O-Acetyl-L-serine => Acetate + L-Cysteine  (cytosol)
   Genes: bin15.fa_assembly.RAST.CDS.1520_mRNA and bin15.fa_assembly.RAST.CDS.298 and bin15.fa_assembly.RAST.CDS.1520 and bin15.fa_assembly.RAST.CDS.298_mRNA
   Rhea 14832; KEGG R00897; MetaNetX MNXR97007

3. L-Cysteine:2-oxoglutarate aminotransferase, EC 2.6.1.1, 2.6.1.3
   2-Oxoglutarate + L-Cysteine <=> L-Glutamate + Mercaptopyruvate  (cytosol)
   Genes: bin15.fa_assembly.RAST.CDS.681
   Rhea 17444; KEGG R00895; MetaNetX MNXR96990

4. L-Cysteate:2-oxoglutarate aminotransferase, EC 2.6.1.1
   2-Oxoglutarate + L-Cysteate <=> L-Glutamate + 3-Sulfopyruvate  (cytosol)
   Genes: bin15.fa_assembly.RAST.CDS.681
   KEGG R02433; MetaNetX MNXR95161

5. (R)-2-hydroxyacid:NAD+ oxidoreductase, EC 1.1.1.272, 1.1.1.337
   NAD + (2R)-3-Sulfolactate <=> NADH + H+ + 3-Sulfopyruvate  (cytosol)
   Genes: bin15.fa_assembly.RAST.CDS.191_mRNA and bin15.fa_assembly.RAST.CDS.191
   Rhea 15536; KEGG R07136; MetaNetX MNXR110837

6. 5-Methylthio-5-deoxy-D-ribose-1-phosphate ketol-isomerase, EC 5.3.1.23
   methylthioribose-1-phosphate <=> methylthioribulose-1-phosphate  (cytosol)
   Genes: bin15.fa_assembly.RAST.CDS.6 and bin15.fa_assembly.RAST.CDS.6_mRNA
   Rhea 19992, 19990; KEGG R04420; MetaNetX MNXR101759

7. ATP:L-methionine S-adenosyltransferase, EC 2.5.1.6
   H2O + ATP + L-Methionine => Phosphate + PPi + S-Adenosyl-L-methionine + H+  (cytosol)
   Genes: bin15.fa_assembly.RAST.CDS.789 and bin15.fa_assembly.RAST.CDS.848 and bin15.fa_assembly.RAST.CDS.848_mRNA and bin15.fa_assembly.RAST.CDS.789_mRNA
   Rhea 21083, 21081; KEGG R00177; MetaNetX MNXR101407

8. S-adenosyl-L-methionine carboxy-lyase [(5-deoxy-5-adenosyl)(3-aminopropyl)methylsulfonium-forming], EC 4.1.1.50
   S-Adenosyl-L-methionine + H+ => CO2 + S-Adenosylmethioninamine  (cytosol)
   Genes: bin15.fa_assembly.RAST.CDS.353
   Rhea 15984, 15982; KEGG R00178; MetaNetX MNXR95455

9. L-methionine:oxidized-thioredoxin S-oxidoreductase, EC 1.8.4.13, 1.8.4.14
   H2O + L-Methionine + trdox <=> L-Methionine S-oxide + trdrd  (cytosol)
   Genes: bin15.fa_assembly.RAST.CDS.208_mRNA and bin15.fa_assembly.RAST.CDS.208
   KEGG R02025; MetaNetX MNXR101484

10. S-Adenosyl-L-homocysteine hydrolase, EC 3.3.1.1
   H2O + S-Adenosyl-homocysteine => Homocysteine + Adenosine  (cytosol)
   Genes: bin15.fa_assembly.RAST.CDS.636_mRNA and bin15.fa_assembly.RAST.CDS.192 and bin15.fa_assembly.RAST.CDS.636 and bin15.fa_assembly.RAST.CDS.192_mRNA
   Rhea 21711; KEGG R00192; MetaNetX MNXR138021, MNXR95492